168 (SBRG/bigg_models): Reactions with no subsystem
Organism: an organism or community that the file does not name
18 reactions and 26 genes.

1. Ec_biomass_iJO1366_WT_53p95M
   0.000674 Cu2+ [cytosol] + 0.214798 L-Proline [cytosol] + 0.000168 CoA [cytosol] + 0.000223 5,6,7,8-Tetrahydrofolate [cytosol] + 0.000223 Adenosylcobalamin [cytosol] + 0.18569 potassium [cytosol] + 0.000223 10-Formyltetrahydrofolate [cytosol] + 0.092056 L-Histidine [cytosol] + 0.282306 L-Isoleucine [cytosol] + 0.024805 dTTP [cytosol] + 0.133993 L-Tyrosine [cytosol] + 0.255712 L-Glutamate [cytosol] + 0.154187 Glycogen [cytosol] + 0.28742 L-Arginine [cytosol] + 0.00229 cardiolipin (tetrahexadec-9-enoyl, n-C16:1) [periplasm] + 2e-06 Biotin [cytosol] + 7e-06 molybdopterin cytosine dinucleotide [cytosol] + 0.000223 5,10-Methylenetetrahydrofolate [cytosol] + 0.000223 Heme O [cytosol] + 0.024805 dATP [cytosol] + 0.411184 L-Valine [cytosol] + 0.001345 two linked disacharide tripeptide murein units (uncrosslinked, middle of chain) [periplasm] + 0.002944 cardiolipin (tetrahexadecanoyl, n-C16:0) [periplasm] + 0.005448 two disacharide linked murein units, tetrapeptide corsslinked tetrapeptide (A2pm->D-ala) (middle of chain) [periplasm] + 0.004957 phosphatidylethanolamine (dioctadec-11-enoyl, n-C18:1) [cytosol] + 0.234232 L-Aspartate [cytosol] + 2.5e-05 [2Fe-2S] iron-sulfur cluster [cytosol] + 0.180021 L-Phenylalanine [cytosol] + 0.005707 Phosphatidylglycerol (dihexadecanoyl, n-C16:0) [cytosol] + 0.004952 Chloride [cytosol] + 0.209121 GTP [cytosol] + 0.000605 two disacharide linked murein units, tripeptide crosslinked tetrapeptide (A2pm->D-ala) (middle of chain) [periplasm] + 0.140101 UTP [cytosol] + 5.5e-05 Undecaprenyl diphosphate [cytosol] + 9.8e-05 Succinyl-CoA [cytosol] + 0.000223 Siroheme [cytosol] + 0.333448 L-Lysine [cytosol] + 0.008253 magnesium [cytosol] + 0.000223 Enterochelin [cytosol] + 0.149336 L-Methionine [cytosol] + 0.002288 Phosphatidylglycerol (dioctadec-11-enoyl, n-C18:1) [cytosol] + 0.000223 2-Demethylmenaquinol 8 [cytosol] + 0.00118 cardiolipin (tetraoctadec-11-enoyl, n-C18:1) [periplasm] + 0.000112 NADP+ [cytosol] + 0.000223 Pyridoxal 5'-phosphate [cytosol] + 0.004439 Phosphatidylglycerol (dihexadec-9-enoyl, n-C16:1) [cytosol] + 0.004892 Phosphatidylglycerol (dihexadecanoyl, n-C16:0) [periplasm] + 0.003805 Phosphatidylglycerol (dihexadec-9-enoyl, n-C16:1) [periplasm] + 0.012366 phosphatidylethanolamine (dihexadecanoyl, n-C16:0) [cytosol] + 0.000223 S-Adenosyl-L-methionine [cytosol] + 48.7529 H2O [cytosol] + 0.012747 phosphatidylethanolamine (dioctadec-11-enoyl, n-C18:1) [periplasm] + 0.025612 dCTP [cytosol] + 7e-06 molybdopterin guanine dinucleotide [cytosol] + 3.1e-05 Malonyl-CoA [cytosol] + 0.000658 Mn2+ [cytosol] + 0.001961 Phosphatidylglycerol (dioctadec-11-enoyl, n-C18:1) [periplasm] + 0.004126 Sulfate [cytosol] + 0.000223 Protoheme [cytosol] + 0.006744 Spermidine [cytosol] + 0.234232 L-Asparagine [cytosol] + 0.025612 dGTP [cytosol] + 0.000673 three disacharide linked murein units (tetrapeptide crosslinked tetrapeptide (A2pm->D-ala) & tetrapeptide corsslinked tetrapeptide (A2pm->D-ala)) (middle of chain) [periplasm] + 2.4e-05 Co2+ [cytosol] + 0.005381 two linked disacharide tetrapeptide murein units (uncrosslinked, middle of chain) [periplasm] + 3e-06 lipoate (protein bound) [cytosol] + 0.000324 Zinc [cytosol] + 0.006388 Fe2+ [cytosol] + 0.000223 Thiamine diphosphate [cytosol] + 0.595297 Glycine [cytosol] + 0.437778 L-Leucine [cytosol] + 0.000223 FAD [cytosol] + 0.000248 [4Fe-4S] iron-sulfur cluster [cytosol] + 7e-06 Molybdate [cytosol] + 0.246506 L-Threonine [cytosol] + 0.000335 NADPH [cytosol] + 0.001787 NAD+ [cytosol] + 4.5e-05 NADH [cytosol] + 0.000223 chorismate [cytosol] + 0.209684 L-Serine [cytosol] + 0.255712 L-Glutamine [cytosol] + 0.000307 nickel [cytosol] + 0.024732 phosphatidylethanolamine (dihexadec-9enoyl, n-C16:1) [periplasm] + 0.000279 Acetyl-CoA [cytosol] + 0.000223 5-Methyltetrahydrofolate [cytosol] + 0.007428 Fe3+ [cytosol] + 0.008151 core oligosaccharide lipid A [extracellular] + 0.000116 bis-molybdopterin guanine dinucleotide [cytosol] + 0.000223 Reduced glutathione [cytosol] + 0.03327 Putrescine [cytosol] + 0.000223 Menaquinol 8 [cytosol] + 0.000223 Riboflavin [cytosol] + 0.004952 Calcium [cytosol] + 0.129799 CTP [cytosol] + 0.031798 phosphatidylethanolamine (dihexadecanoyl, n-C16:0) [periplasm] + 0.009618 phosphatidylethanolamine (dihexadec-9enoyl, n-C16:1) [cytosol] + 0.012379 Ammonium [cytosol] + 0.000223 Ubiquinol-8 [cytosol] + 0.088988 L-Cysteine [cytosol] + 0.055234 L-Tryptophan [cytosol] + 54.12 ATP [cytosol] + 0.499149 L-Alanine [cytosol] -> 0.749831 Diphosphate [cytosol] + 53.9459 Phosphate [cytosol] + 53.95 ADP [cytosol] + 53.95 H+ [cytosol]

2. Ec_biomass_iJO1366_core_53p95M
   54.1248 ATP [cytosol] + 0.195193 potassium [cytosol] + 2e-06 Biotin [cytosol] + 0.000576 CoA [cytosol] + 0.000709 Cu2+ [cytosol] + 0.000223 Pyridoxal 5'-phosphate [cytosol] + 0.019456 KDO(2)-lipid IV(A) [extracellular] + 0.026166 dTTP [cytosol] + 0.137896 L-Tyrosine [cytosol] + 0.295792 L-Arginine [cytosol] + 0.013894 two disacharide linked murein units, pentapeptide crosslinked tetrapeptide (A2pm->D-ala) (middle of chain) [periplasm] + 0.000223 Riboflavin [cytosol] + 0.221055 L-Proline [cytosol] + 0.290529 L-Isoleucine [cytosol] + 0.000223 5,10-Methylenetetrahydrofolate [cytosol] + 0.423162 L-Valine [cytosol] + 0.000223 FAD [cytosol] + 0.000223 5,6,7,8-Tetrahydrofolate [cytosol] + 0.241055 L-Aspartate [cytosol] + 0.000341 Zinc [cytosol] + 0.185265 L-Phenylalanine [cytosol] + 0.215096 GTP [cytosol] + 0.144104 UTP [cytosol] + 5.5e-05 Undecaprenyl diphosphate [cytosol] + 0.000223 Siroheme [cytosol] + 0.343161 L-Lysine [cytosol] + 0.008675 magnesium [cytosol] + 0.000223 Protoheme [cytosol] + 0.000447 NADP+ [cytosol] + 0.000223 10-Formyltetrahydrofolate [cytosol] + 0.612638 Glycine [cytosol] + 0.017868 phosphatidylethanolamine (dihexadecanoyl, n-C16:0) [cytosol] + 0.000223 S-Adenosyl-L-methionine [cytosol] + 0.09158 L-Cysteine [cytosol] + 0.027017 dCTP [cytosol] + 0.094738 L-Histidine [cytosol] + 0.026166 dATP [cytosol] + 0.000691 Mn2+ [cytosol] + 0.005205 Chloride [cytosol] + 0.004338 Sulfate [cytosol] + 0.153686 L-Methionine [cytosol] + 0.000122 bis-molybdopterin guanine dinucleotide [cytosol] + 0.241055 L-Asparagine [cytosol] + 0.027017 dGTP [cytosol] + 2.5e-05 Co2+ [cytosol] + 2.6e-05 [2Fe-2S] iron-sulfur cluster [cytosol] + 0.006715 Fe2+ [cytosol] + 0.000223 Thiamine diphosphate [cytosol] + 0.450531 L-Leucine [cytosol] + 0.26316 L-Glutamate [cytosol] + 0.00026 [4Fe-4S] iron-sulfur cluster [cytosol] + 7e-06 Molybdate [cytosol] + 0.253687 L-Threonine [cytosol] + 0.001831 NAD+ [cytosol] + 0.215792 L-Serine [cytosol] + 0.26316 L-Glutamine [cytosol] + 0.000323 nickel [cytosol] + 0.056843 L-Tryptophan [cytosol] + 0.007808 Fe3+ [cytosol] + 0.000223 2-Octaprenyl-6-hydroxyphenol [cytosol] + 0.005205 Calcium [cytosol] + 0.045946 phosphatidylethanolamine (dihexadecanoyl, n-C16:0) [periplasm] + 0.054154 phosphatidylethanolamine (dihexadec-9enoyl, n-C16:1) [cytosol] + 0.013013 Ammonium [cytosol] + 48.6015 H2O [cytosol] + 0.02106 phosphatidylethanolamine (dihexadec-9enoyl, n-C16:1) [periplasm] + 0.133508 CTP [cytosol] + 0.513689 L-Alanine [cytosol] -> 53.95 ADP [cytosol] + 0.773903 Diphosphate [cytosol] + 53.9457 Phosphate [cytosol] + 53.95 H+ [cytosol]

3. Diguanylate cyclase (DGUNC)
   2 GTP -> 2 Diphosphate + cyclic diguanosine monophosphate  (cytosol)
   Genes: UTI89_C2726 or UTI89_C0404 or UTI89_C1741 or UTI89_C1982 or UTI89_C2157 or UTI89_C1703 or UTI89_C1981 or UTI89_C0837

4. 6 deoxy 5 ketofructose 1 phosphate synthase 2 (from fdp) (DKFPS2), EC 2.2.1.11
   D-Fructose 1,6-bisphosphate + Methylglyoxal -> Glyceraldehyde 3-phosphate + 6-deoxy-5-ketofructose 1-phosphate  (cytosol)
   Genes: UTI89_C4005

5. LPS heptose kinase II (LPS core synthesis) (HEPK2)
   heptosyl-phospho-heptosyl-heptosyl-kdo2-lipidA + ATP -> ADP + H+ + phospho-heptosyl-phospho-heptosyl-heptosyl-kdo2-lipidA  (cytosol)
   Genes: UTI89_C4170

6. Glucosyltransferase II (LPS core synthesis) (GLCTR2)
   galactosyl-glucosyl-inner core oligosaccharide lipid A + UDPglucose -> UDP + glucosyl-galactosyl-glucosyl-inner core oligosaccharide lipid A + H+  (cytosol)
   Genes: UTI89_C4172

7. Glucosyltransferase III (LPS core synthesis) (GLCTR3)
   glucosyl-galactosyl-glucosyl-inner core oligosaccharide lipid A + UDPglucose -> glucosyl-glucosyl-galactosyl-glucosyl-inner core oligosaccharide lipid A + UDP + H+  (cytosol)
   Genes: UTI89_C4169

8. 2,3-dehydroadipyl-CoA hydratase (DHACOAH), EC 4.2.1.17
   H2O + 2,3-dehydroadipyl-CoA -> (3S)-3-Hydroxyadipyl-CoA  (cytosol)
   Genes: UTI89_C4431 or UTI89_C2625

9. 3-hydroxyisobutyryl-CoA hydrolase (3HBCOAHL), EC 3.1.2.4
   (S)-3-Hydroxyisobutyryl-CoA + H2O -> 3-Hydroxy-2-methylpropanoate + H+ + CoA  (cytosol)
   Genes: (UTI89_C4622) or (UTI89_C4811)

10. N-Acetylneuraminate pyruvate-lyase (ACNPLYS), EC 2.5.1.56
   Phosphoenolpyruvate + N-Acetyl-D-mannosamine + H2O -> N-Acetylneuraminate + Phosphate  (cytosol)
   Genes: UTI89_C3372

11. CTP:N-acylneuraminate cytidylyltransferase (ACNMCT), EC 2.7.7.43
   N-Acetylneuraminate + CTP -> Diphosphate + CMP-N-acetylneuraminate  (cytosol)
   Genes: UTI89_C3371

12. Arabino-3-hexulose-6-P Isomerase (AH6PI)
   Arabino-3-hexulose-6-P -> D-Fructose 6-phosphate  (cytosol)
   Genes: UTI89_C4398

13. Nicotinamide ribonucleotide phosphohydrolase (NMNHYD), EC 3.1.3.-, 3.1.3.5
   H2O + NMN -> N-Ribosylnicotinamide + Phosphate  (cytosol)
   Genes: (UTI89_C4527) or (UTI89_C4528) or (UTI89_C4530)

14. Pyruvate dehydrogenase (dihydrolipoamide dehydrogenase) reversible (PDHcr), EC 1.8.1, 1.8.1.4
   NAD+ + Dihydrolipoamide -> NADH + Lipoamide + H+  (cytosol)
   Genes: UTI89_C4633

15. Nicotinate D-ribonucleotide synthase (ATP) (NICRNS), EC 2.7.1.173
   ATP + Nicotinate D-ribonucleoside -> H+ + ADP + Nicotinate D-ribonucleotide  (cytosol)
   Genes: (UTI89_C4527) or (UTI89_C4528) or (UTI89_C4530)

16. Phenylpyruvate:oxygen oxidoreductase (hydroxylating,decarboxylating) (PPOR), EC 1.13.11.27
   O2 + Phenylpyruvate -> CO2 + 2-Hydroxyphenylacetate  (cytosol)
   Genes: UTI89_C4812

17. Cellobiose transport via PEP:Pyr PTS (CELLBpts)
   cellobiose [extracellular] + Phosphoenolpyruvate [cytosol] -> 6-Phospho-beta-D-glucosyl-(1,4)-D-glucose [cytosol] + Pyruvate [periplasm]
   Genes: UTI89_C1756

18. L-sorbosone dehydrogenase (SBDH)
   D-Sorbitol 6-phosphate + NADP+ -> Sorbose 1-phosphate + H+ + NADPH  (cytosol)
   Genes: UTI89_C4583